Cardiolipin Biosynthesis CL(i-15:0/16:0/22:0/i-24:0) (SMP0236006)

Organism: Homo sapiens
Category: Metabolite Pathway / Metabolic

Summary
Cardiolipin (CL) is an important component of the inner mitochondrial membrane where it constitutes about 20% of the total lipid composition. It is essential for the optimal function of numerous enzymes that are involved in mitochondrial energy metabolism (Wikipedia). Cardiolipin biosynthesis occurs mainly in the mitochondria, but there also exists an alternative synthesis route for CDP-diacylglycerol that takes place in the endoplasmic reticulum. This second route may supplement this pathway. All membrane-localized enzymes are coloured dark green in the image. First, dihydroxyacetone phosphate (or glycerone phosphate) from glycolysis is used by the cytosolic enzyme glycerol-3-phosphate dehydrogenase [NAD(+)] to synthesize sn-glycerol 3-phosphate. Second, the mitochondrial outer membrane enzyme glycerol-3-phosphate acyltransferase esterifies an acyl-group to the sn-1 position of sn-glycerol 3-phosphate to form 1-acyl-sn-glycerol 3-phosphate (lysophosphatidic acid or LPA). Third, the enzyme 1-acyl-sn-glycerol-3-phosphate acyltransferase converts LPA into phosphatidic acid (PA or 1,2-diacyl-sn-glycerol 3-phosphate) by esterifying an acyl-group to the sn-2 position of the glycerol backbone. PA is then transferred to the inner mitochondrial membrane to continue cardiolipin synthesis. Fourth, magnesium-dependent phosphatidate cytidylyltransferase catalyzes the conversion of PA into CDP-diacylglycerol. Fifth, CDP-diacylglycerol--glycerol-3-phosphate 3-phosphatidyltransferase synthesizes phosphatidylglycerophosphate (PGP). Sixth, phosphatidylglycerophosphatase and protein-tyrosine phosphatase dephosphorylates PGP to form phosphatidylglycerol (PG). Last, cardiolipin synthase catalyzes the synthesis of cardiolipin by transferring a phosphatidyl group from a second CDP-diacylglycerol to PG. It requires a divalent metal cation cofactor.

Reactions among these elements
1. Dihydroxyacetone phosphate + NADH => Glycerol 3-phosphate + NAD; catalyst: Glycerol-3-phosphate dehydrogenase [NAD(+)], cytoplasmic (GPD1)
2. Isopentadecanoyl-CoA + Glycerol 3-phosphate => Coenzyme A + LysoPA(i-15:0/0:0); catalyst: Glycerol-3-phosphate acyltransferase

Proteins
Glycerol-3-phosphate dehydrogenase [NAD(+)], cytoplasmic (GPD1, P21695); 1-Acyl-sn-glycerol-3-phosphate acyltransferase epsilon (AGPAT5, Q9NUQ2); Phosphatidate cytidylyltransferase 2 (CDS2, O95674); CDP-diacylglycerol--glycerol-3-phosphate 3-phosphatidyltransferase, mitochondrial (PGS1, Q32NB8); Phosphatidylglycerophosphatase and protein-tyrosine phosphatase 1 (PTPMT1, Q8WUK0); Cardiolipin synthase (CRLS1, Q9UJA2); Glycerol-3-phosphate acyltransferase

Genes in the diagram
GPAM

Metabolites
Coenzyme A; Cytidine monophosphate; Cytidine triphosphate; Dihydroxyacetone phosphate; Glycerol 3-phosphate; Hydrogen Ion; Isopentadecanoyl-CoA; LysoPA(i-15:0/0:0); NAD; NADH; PA(i-15:0/16:0); PG(16:0/16:0); Phosphate; Pyrophosphate; Water

References
PMID 16678169, PMID 21173190, PMID 22409430, PMID 18238778, PMID 16460752, PMID 24549054, PMID 7772607, PMID 14702039, PMID 17974005